1196172.3 (emmamglass/PATHGENN): Glucosinolate biosynthesis
Organism: Listeria monocytogenes serotype 4b str. 02-1289
6 reactions and 1 gene.
The model file names no subsystems; reactions are grouped by the subsystem or pathway that their identifiers have in BiGG, VMH, KEGG or MetaCyc, so a group may be only a fragment of its pathway.
The model names genes by KEGG entries, such as lmf:LMOf2365_2012. These are probably homologs, not this organism's own genes.

reaction | equation | compartment | EC | gene rule | PMID
rxn13975_c: 2-(2'-methylthio)ethylmalate hydroxymutase | 2-(2'-Methylthio)ethylmalate <=> 3-(2'-Methylthio)ethylmalate | cytosol | 5.4.4.- | lmf:LMOf2365_2012 | -
rxn14156_c: 2-(3'-methylthio)heptylmalate hydroxymutase | 2-(7'-Methylthio)heptylmalate <=> 3-(7'-Methylthio)heptylmalate | cytosol | 5.4.4.- | lmf:LMOf2365_2012 | -
rxn14059_c: 2-(3'-methylthio)butylmalate hydroxymutase | 2-(4'-Methylthio)butylmalate <=> 3-(4'-Methylthio)butylmalate | cytosol | 5.4.4.- | lmf:LMOf2365_2012 | -
rxn14278_c: 2-(3'-methylthio)pentylmalate hydroxymutase | 2-(5'-Methylthio)pentylmalate <=> 3-(5'-Methylthio)pentylmalate | cytosol | 5.4.4.- | lmf:LMOf2365_2012 | -
rxn13995_c: 2-(3'-methylthio)hexylmalate hydroxymutase | 2-(6'-Methylthio)hexylmalate <=> 3-(6'-Methylthio)hexylmalate | cytosol | 5.4.4.- | lmf:LMOf2365_2012 | -
rxn14248_c: 2-(3'-methylthio)propylmalate hydroxymutase | 2-(3'-Methylthio)propylmalate <=> 3-(3'-Methylthio)propylmalate | cytosol | 5.4.4.- | lmf:LMOf2365_2012 | -